One subsystem of KBase model GCF_001278075.1, a genome-scale metabolic model of Streptomyces pristinaespiralis: 16 reactions and 27 genes.
The model file names no subsystems; reactions are grouped by the subsystem or pathway that their identifiers have in BiGG, VMH, KEGG or MetaCyc, so a group may be only a fragment of its pathway.

1. L-Aspartic acid:oxygen oxidoreductase (deaminating), EC 1.4.3.16, 1.4.3.2
   H2O + O2 + L-Aspartate → NH3 + H2O2 + Oxaloacetate  (cytosol)
   Genes: SPRI_RS16725
   KEGG R00357

2. L-Aspartate:2-oxoglutarate aminotransferase, EC 2.6.1.1
   2-Oxoglutarate + L-Aspartate ⇌ L-Glutamate + Oxaloacetate  (cytosol)
   Genes: SPRI_RS29630 and SPRI_RS19840 and SPRI_RS14950 and SPRI_RS30510 and SPRI_RS17725 and SPRI_RS15735
   KEGG R00355

3. L-glutamine:D-fructose-6-phosphate isomerase (deaminating), EC 2.6.1.16
   L-Glutamine + D-fructose-6-phosphate ⇌ L-Glutamate + D-Glucosamine phosphate  (cytosol)
   Genes: SPRI_RS23585 and SPRI_RS15440
   KEGG R00768

4. (S)-1-pyrroline-5-carboxylate:NAD+ oxidoreductase, EC 1.5.1.12
   2 H2O + NAD + 1-Pyrroline-5-carboxylate ⇌ NADH + L-Glutamate + H+  (cytosol)
   Genes: SPRI_RS11515
   KEGG R00707

5. L-Glutamate:NAD+ oxidoreductase (deaminating), EC 1.4.1.2, 1.4.1.3, 1.4.1.4
   H2O + NAD + L-Glutamate ⇌ NADH + NH3 + 2-Oxoglutarate + H+  (cytosol)
   Genes: SPRI_RS22575
   KEGG R00243

6. 4-Aminobutanoate:2-oxoglutarate aminotransferase, EC 2.6.1.19
   2-Oxoglutarate + GABA ⇌ L-Glutamate + 4-Oxobutanoate  (cytosol)
   Genes: SPRI_RS10810
   KEGG R01648

7. L-Glutamate:ammonia ligase (ADP-forming), EC 6.3.1.2
   ATP + NH3 + L-Glutamate → ADP + Phosphate + L-Glutamine + H+  (cytosol)
   Genes: (SPRI_RS26330 and SPRI_RS26170) or SPRI_RS26275
   KEGG R00253

8. L-aspartate:L-glutamine amido-ligase (AMP-forming), EC 6.3.5.4
   H2O + ATP + L-Aspartate + L-Glutamine → PPi + AMP + L-Glutamate + 2 H+ + L-Asparagine  (cytosol)
   Genes: SPRI_RS09775
   KEGG R00578

9. L-Glutamate:NADP+ oxidoreductase (deaminating), EC 1.4.1.3, 1.4.1.4
   H2O + NADP + L-Glutamate ⇌ NADPH + NH3 + 2-Oxoglutarate + H+  (cytosol)
   Genes: SPRI_RS09260
   KEGG R00248

10. L-Glutamate:NADP+ oxidoreductase (transaminating), EC 1.4.1.13
   NADP + 2 L-Glutamate ⇌ NADPH + 2-Oxoglutarate + L-Glutamine + H+  (cytosol)
   Genes: SPRI_RS27235 and SPRI_RS28095 and SPRI_RS27240
   KEGG R00114

11. L-Glutamine amidohydrolase, EC 3.5.1.2, 3.5.1.38, 6.3.5.4
   H2O + L-Glutamine → NH3 + L-Glutamate  (cytosol)
   Genes: SPRI_RS16140 or SPRI_RS26130
   KEGG R00256

12. L-glutamate 1-carboxy-lyase (4-aminobutanoate-forming), EC 4.1.1.15
   L-Glutamate + H+ → CO2 + GABA  (cytosol)
   Genes: SPRI_RS16895
   KEGG R00261

13. Succinate-semialdehyde:NAD+ oxidoreductase, EC 1.2.1.16, 1.2.1.24
   H2O + NAD + 4-Oxobutanoate → NADH + Succinate + 2 H+  (cytosol)
   Genes: SPRI_RS33290
   KEGG R00713

14. L-Alanine:NAD+ oxidoreductase (deaminating), EC 1.4.1.1
   H2O + NAD + L-Alanine ⇌ NADH + NH3 + Pyruvate + H+  (cytosol)
   Genes: SPRI_RS28580
   KEGG R00396

15. L-Citrulline:L-aspartate ligase (AMP-forming), EC 6.3.4.5
   ATP + L-Aspartate + Citrulline ⇌ PPi + AMP + 2 H+ + L-Argininosuccinate  (cytosol)
   Genes: SPRI_RS29745
   KEGG R01954

16. 2-(Nomega-L-arginino)succinate arginine-lyase (fumarate-forming), EC 4.3.2.1
   L-Argininosuccinate ⇌ L-Arginine + Fumarate  (cytosol)
   Genes: SPRI_RS29750
   KEGG R01086

Subsystem: Alanine, aspartate and glutamate metabolism